Bl_obeum_A2162 (cumbof/muODE): sedoheptulose bisphosphate bypass
Organism: an organism or community that the file does not name
5 reactions and 2 genes.

1. D-fructose-1,6-bisphosphate D-glyceraldehyde-3-phosphate-lyase (glycerone-phosphate-forming) (rxn00786_c0), EC 4.1.2.13
   D-fructose-1,6-bisphosphate ⇌ Glycerone-phosphate + Glyceraldehyde3-phosphate  (cytosol)
   Genes: NZ_DS483517_1_255

2. Sedoheptulose 1,7-bisphosphate D-glyceraldehyde-3-phosphate-lyase (rxn01334_c0), EC 4.1.2.13
   Sedoheptulose 1,7-bisphosphate ⇌ Glycerone-phosphate + D-Erythrose4-phosphate  (cytosol)
   Genes: NZ_DS483517_1_255

3. D-Fructose 1-phosphate D-glyceraldehyde-3-phosphate-lyase (rxn01870_c0), EC 4.1.2.13
   D-fructose-1-phosphate ⇌ Glycerone-phosphate + D-Glyceraldehyde  (cytosol)
   Genes: NZ_DS483517_1_255

4. beta-D-fructose-1,6-bisphosphate D-glyceraldehyde-3-phosphate-lyase (glycerone-phosphate-forming) (rxn15116_c0), EC 4.1.2.13
   1,6-di-O-phosphonato-beta-D-fructofuranose ⇌ Glycerone-phosphate + Glyceraldehyde3-phosphate  (cytosol)
   Genes: NZ_DS483517_1_255

5. ATP:Sedoheptulose 7-phosphate 1-phosphotransferase (rxn01343_c0), EC 2.7.1.11
   ATP + Sedoheptulose7-phosphate → H+ + ADP + Sedoheptulose 1,7-bisphosphate  (cytosol)
   Genes: NZ_DS483518_1_361

Genes: NZ_DS483517_1_255, NZ_DS483518_1_361